Cardiolipin Biosynthesis CL(i-12:0/i-17:0/i-24:0/a-17:0)[rac] (SMP0521571)

Organism: Mus musculus
Category: Metabolite Pathway / Metabolic

Description
Cardiolipin (CL) is an important component of the inner mitochondrial membrane where it constitutes about 20% of the total lipid composition. It is essential for the optimal function of numerous enzymes that are involved in mitochondrial energy metabolism (Wikipedia). Cardiolipin biosynthesis occurs mainly in the mitochondria, but there also exists an alternative synthesis route for CDP-diacylglycerol that takes place in the endoplasmic reticulum. This second route may supplement this pathway. All membrane-localized enzymes are coloured dark green in the image. First, dihydroxyacetone phosphate (or glycerone phosphate) from glycolysis is used by the cytosolic enzyme glycerol-3-phosphate dehydrogenase [NAD(+)] to synthesize sn-glycerol 3-phosphate. Second, the mitochondrial outer membrane enzyme glycerol-3-phosphate acyltransferase esterifies an acyl-group to the sn-1 position of sn-glycerol 3-phosphate to form 1-acyl-sn-glycerol 3-phosphate (lysophosphatidic acid or LPA). Third, the enzyme 1-acyl-sn-glycerol-3-phosphate acyltransferase converts LPA into phosphatidic acid (PA or 1,2-diacyl-sn-glycerol 3-phosphate) by esterifying an acyl-group to the sn-2 position of the glycerol backbone. PA is then transferred to the inner mitochondrial membrane to continue cardiolipin synthesis. Fourth, magnesium-dependent phosphatidate cytidylyltransferase catalyzes the conversion of PA into CDP-diacylglycerol. Fifth, CDP-diacylglycerol--glycerol-3-phosphate 3-phosphatidyltransferase synthesizes phosphatidylglycerophosphate (PGP). Sixth, phosphatidylglycerophosphatase and protein-tyrosine phosphatase dephosphorylates PGP to form phosphatidylglycerol (PG). Last, cardiolipin synthase catalyzes the synthesis of cardiolipin by transferring a phosphatidyl group from a second CDP-diacylglycerol to PG. It requires a divalent metal cation cofactor.

References
PMID 3027100, PMID 3755721, PMID 3015943, PMID 1721057, PMID 16682971, PMID 16141072